Retinol metabolism in Polymorphum gilvum (strain LMG 25793 / CGMCC 1.9160 / SL003B-26A1)
Subsystem of Path2Models BMID000000141269, a genome-scale metabolic model of Polymorphum gilvum (strain LMG 25793 / CGMCC 1.9160 / SL003B-26A1). It holds 4 reactions and 4 genes.
The model assigns no subsystems; reactions are grouped by the KEGG pathway of their KEGG reaction, so a group may be only a fragment of its pathway. Arrows are two-way because the pipeline did not curate directions.

1. retinol:NAD+ oxidoreductase, EC 1.1.1.1, 1.1.1.105
   H(+) + NADH(2-) + retinal <=> all-trans-retinol + NAD(+)  (intracellular)
   Genes: SL003B_1013

2. retinol: NADP+ oxidoreductase, EC 1.1.1.-, 1.1.1.105, 1.1.1.300
   H(+) + retinal + NADPH <=> all-trans-retinol + NADP(+)  (intracellular)
   Genes: SL003B_1013

3. retinyl-palmitate palmitohydrolase, EC 3.1.1.-, 3.1.1.1, 3.1.1.13, 3.1.1.21, 3.1.1.3, 3.1.1.64
   H2O + all-trans-retinyl palmitate <=> H(+) + palmitate + all-trans-retinol  (intracellular)
   Genes: MetaCyc_GJ0L_2978_MONOMER or MetaCyc_GJ0L_3126_MONOMER

4. Retinal:oxygen oxidoreductase, EC 1.2.3.1, 1.2.3.11
   H2O + dioxygen + retinal <=> H(+) + hydrogen peroxide + retinoate  (intracellular)
   Genes: MetaCyc_GJ0L_1494_MONOMER

Genes: SL003B_1013, MetaCyc_GJ0L_1494_MONOMER, MetaCyc_GJ0L_2978_MONOMER, MetaCyc_GJ0L_3126_MONOMER